Path2Models BMID000000141909: C5-Branched dibasic acid metabolism
Organism: Psychromonas ingrahamii (strain 37)
5 reactions and 11 genes.
The model assigns no subsystems; reactions are grouped by the KEGG pathway of their KEGG reaction, so a group may be only a fragment of its pathway. Arrows are two-way because the pipeline did not curate directions.

1. R03898 (MNXR15483_i), EC 4.2.1.35
   H2O + citraconate(2-) ⇌ D-erythro-3-methylmalate(2-)  (intracellular)
   Genes: Ping_1669 or Ping_1670
   KEGG R03898

2. (2R,3S)-3-methylmalate:NAD+ oxidoreductase (MNXR14719_i), EC 1.1.1.85, 1.1.1.n5
   NADH(2-) + CO(2) + 2-oxobutanoate ⇌ D-erythro-3-methylmalate(2-) + NAD(+)  (intracellular)
   Genes: Ping_2229
   KEGG R00994

3. (R)-2-Methylmalate hydro-lyase (MNXR7636_i), EC 4.2.1.35
   H2O + citraconate(2-) ⇌ D-citramalate(2-)  (intracellular)
   Genes: Ping_1669 or Ping_1670
   KEGG R03896

4. pyruvate:pyruvate acetaldehydetransferase (decarboxylating) (MNXR392_i), EC 2.2.1.6, 4.1.3.18
   H(+) + 2 pyruvate ⇌ CO(2) + 2-acetyllactate  (intracellular)
   Genes: Ping_0347 or Ping_0348 or Ping_3430 or Ping_3431 or MetaCyc_GJBJ_3553_MONOMER or MetaCyc_GJBJ_368_MONOMER
   KEGG R00006, R00226

5. Itaconate:CoA ligase (ADP-forming) (MNXR3139_i), EC 6.2.1.5
   CoA + itaconate(2-) + ATP ⇌ itaconyl-CoA(5-) + ADP + phosphate  (intracellular)
   Genes: Ping_2249 or Ping_2250
   KEGG R02404